Pathway: Mycolic acid biosynthesis - Enterobacter kobei DSM 13645
KEGG pathway ekb00074
Organism: Enterobacter kobei DSM 13645 (Prokaryotes > Bacteria > Enterobacteria > Enterobacter)
Genes are placed on KEGG's reference pathway by orthology. The organism may not use every step.
Only part of this genome's gene assignments is listed here.
Class: Metabolism > Lipid metabolism

Mycolic acids are alpha-alkyl, beta-hydroxy long-chain fatty acids, which are essential components of the cell walls of mycobacteria and related bacteria such as Nocardia and Rhodococcus. The structures of mycolic acids are composed of a meromycolic chain and an alpha-branch. Functional groups and carbon chain lengths vary depending on the genus, species and strain levels of bacteria. Corynebacteria also synthesize mycolic acids, called corynomycolic acids, which are shorter and less modified than mycobacterial mycolic acids. In mycobacteria, the biosynthetic pathway starts with de novo synthesis and elongation of fatty acids by FAS I and FAS II, respectively. FAS II products undergo further elongation, desaturation and modification to produce meromycolic acids, while carboxylation of very-long-chain acyl-CoA further elongated by FAS I yields carboxyacyl-CoA (alpha-branch). Mycolic beta-ketoester formed by condensation of the activated meromycolic chain and the carboxylated acyl chain, upon reduction, leads to the mature mycolate, TMM (trehalose monomycolate). Mycolyltransferase (Ag85) then catalyzes the transfer of a mycolate from TMM to the cell wall arabinogalactan and to other TMMs to form mAGP and TDM (trehalose dimycolate), respectively.

## Reactions
  Malonyl-CoA + Acyl-carrier protein => Malonyl-[acyl-carrier protein]. Malonyl-CoA + Acyl-carrier protein <=> CoA + Malonyl-[acyl-carrier protein] (R01626, EC 2.3.1.39). Catalysed by [acyl-carrier-protein] S-malonyltransferase: BFV64_08520.
  Apo-[acyl-carrier protein] => Acyl-carrier protein. CoA + Apo-[acyl-carrier protein] <=> Adenosine 3',5'-bisphosphate + Acyl-carrier protein (R01625, EC 2.7.8.7). Catalysed by holo-[acyl-carrier protein] synthase: acpS (BFV64_16810); enterobactin synthetase component D / holo-[acyl-carrier protein] synthase: BFV64_05680.
